One subsystem of BiGGr 562_28394, a genome-scale metabolic model of Escherichia coli (genome 562.28394): 208 reactions and 215 genes.
The model file names no subsystems; reactions are grouped by the subsystem or pathway that their identifiers have in BiGG, VMH, KEGG or MetaCyc, so a group may be only a fragment of its pathway.

1. phosphopentomutase, EC 5.4.2, 5.4.2.2, 5.4.2.7
   alpha-D-ribose 1-phosphate(2-) <-> D-ribofuranose 5-phosphate(2-)  (cytosol)
   Genes: IHKEDPDF_04395

2. ribose 5-phosphate phosphatase
   H2O + D-ribofuranose 5-phosphate(2-) -> phosphate + D-ribofuranose  (cytosol)
   Genes: IHKEDPDF_00821 or IHKEDPDF_02692 or IHKEDPDF_00672 or IHKEDPDF_02299 or IHKEDPDF_03700

3. ribokinase, EC 2.7.1.15
   ATP(4-) + D-ribofuranose -> ADP(3-) + hydron + D-ribofuranose 5-phosphate(2-)  (cytosol)
   Genes: IHKEDPDF_03754

4. Propionate kinase, EC 2.7.2.15
   ADP(3-) + propanoyl phosphate(2-) <-> ATP(4-) + propionate  (cytosol)
   Genes: IHKEDPDF_03111

5. xylulokinase, EC 2.7.1.17
   ATP(4-) + D-xylulose -> ADP(3-) + hydron + D-xylulose 5-phosphate(2-)  (cytosol)
   Genes: IHKEDPDF_00060 or IHKEDPDF_03563

6. galactokinase, EC 2.7.1.6
   ATP(4-) + alpha-D-galactose <-> ADP(3-) + alpha-D-galactose 1-phosphate(2-) + hydron  (cytosol)
   Genes: IHKEDPDF_00756

7. UDPglucose--hexose-1-phosphate uridylyltransferase, EC 2.7.7.12
   alpha-D-galactose 1-phosphate(2-) + UDP-alpha-D-glucose(2-) <-> D-glucopyranose 1-phosphate(2-) + UDP-alpha-D-galactose(2-)  (cytosol)
   Genes: IHKEDPDF_00757

8. phosphoglucomutase, EC 5.4.2.2, 5.4.2.5, 5.4.2.8
   D-glucopyranose 1-phosphate(2-) <-> D-glucopyranose 6-phosphate(2-)  (cytosol)
   Genes: IHKEDPDF_02692 or IHKEDPDF_00686 or IHKEDPDF_01318

9. alpha,alpha-trehalose-phosphate synthase (UDP-forming), EC 2.4.1.15
   D-glucopyranose 6-phosphate(2-) + UDP-alpha-D-glucose(2-) -> hydron + alpha,alpha-trehalose 6-phosphate(2-) + UDP(3-)  (cytosol)
   Genes: IHKEDPDF_01901

10. Cinnamate dioxygenase, EC 1.14.12.19
   trans-cinnamate + hydron + NADH(2-) + dioxygen -> (E)-3-[(5S,6R)-5,6-dihydroxycyclohexa-1,3-dienyl]acrylate + NAD(1-)  (cytosol)
   Genes: IHKEDPDF_02552 and IHKEDPDF_02548 and IHKEDPDF_02550 and IHKEDPDF_02549

11. 2,3-dihydroxycinnamate dehydrogenase, EC 1.3.1.87
   (E)-3-[(5S,6R)-5,6-dihydroxycyclohexa-1,3-dienyl]acrylate + NAD(1-) -> trans-caffeate + hydron + NADH(2-)  (cytosol)
   Genes: IHKEDPDF_02551

12. 2,3-dihydroxycinnamate 1,2-dioxygenase, EC 1.13.11.16
   trans-caffeate + dioxygen -> hydron + 2-hydroxy-6-oxonona-2,4,7-trienedioate  (cytosol)
   Genes: IHKEDPDF_00348

13. lacaldehyde reductase (S-propane-1,2-diol forming), EC 1.1.1.77
   hydron + (S)-lactaldehyde + NADH(2-) <-> (S)-propane-1,2-diol + NAD(1-)  (cytosol)
   Genes: IHKEDPDF_02803

14. aldehyde dehydrogenase (butanal, NAD)
   butanal + H2O + NAD(1-) -> butyrate + 2 hydron + NADH(2-)  (cytosol)

15. Acetyl-CoA:butyrate-CoA transferase, EC 2.8.3.8
   acetyl-CoA(4-) + butyrate -> acetate + butyryl-CoA(4-)  (cytosol)
   Genes: IHKEDPDF_02225 and IHKEDPDF_02224

16. alcohol dehydrogenase (glycerol), EC 1.1.1.21, 1.1.1.72
   D-glyceraldehyde + hydron + NADH(2-) <-> glycerol + NAD(1-)  (cytosol)
   Genes: IHKEDPDF_01480 or IHKEDPDF_01238

17. glycerol kinase, EC 2.7.1.30
   ATP(4-) + glycerol -> ADP(3-) + sn-glycerol 3-phosphate(2-) + hydron  (cytosol)
   Genes: IHKEDPDF_03926

18. glycerol-3-phosphatase, EC 3.1.3.2, 3.1.3.21
   sn-glycerol 3-phosphate(2-) + H2O -> glycerol + phosphate  (cytosol)
   Genes: IHKEDPDF_00821 or IHKEDPDF_00672

19. Glycerol dehydrogenase, EC 1.1.1.6
   glycerol + NAD(1-) -> dihydroxyacetone + hydron + NADH(2-)  (cytosol)
   Genes: IHKEDPDF_03945

20. Dihydroxyacetone phosphotransferase, EC 2.7.1.121
   dihydroxyacetone + phosphonatoenolpyruvate -> glycerone phosphate(2-) + pyruvate  (cytosol)
   Genes: IHKEDPDF_01194 and IHKEDPDF_01192 and IHKEDPDF_02423 and IHKEDPDF_02422 and IHKEDPDF_01193

21. Rhamnulose-1-phosphate aldolase, EC 4.1.2.19
   L-rhamnulose 1-phosphate(2-) <-> glycerone phosphate(2-) + (S)-lactaldehyde  (cytosol)
   Genes: IHKEDPDF_03902

22. Tagatose-bisphosphate aldolase, EC 4.1.2.40
   D-tagatofuranose 1,6-bisphosphate(4-) <-> glycerone phosphate(2-) + glyceraldehyde 3-phosphate(2-)  (cytosol)
   Genes: (IHKEDPDF_03125 and IHKEDPDF_03130) or (IHKEDPDF_02096 and IHKEDPDF_02097)

23. glycerol-3-phosphate dehydrogenase (NADP), EC 1.1.1.94
   sn-glycerol 3-phosphate(2-) + NADP(3-) <-> glycerone phosphate(2-) + hydron + NADPH(4-)  (cytosol)
   Genes: IHKEDPDF_03609

24. L-fuculose 1-phosphate aldolase, EC 4.1.2.17
   L-fuculose 1-phosphate(2-) <-> glycerone phosphate(2-) + (S)-lactaldehyde  (cytosol)
   Genes: IHKEDPDF_02742 or IHKEDPDF_02804

25. alkaline phosphatase, EC 3.1.3, 3.1.3.1, 3.1.3.2
   glycerone phosphate(2-) + H2O -> dihydroxyacetone + phosphate  (cytosol)
   Genes: IHKEDPDF_02692

26. lactaldehyde dehydrogenase, EC 1.2.1.22
   H2O + (S)-lactaldehyde + NAD(1-) -> 2 hydron + (S)-lactate + NADH(2-)  (cytosol)
   Genes: IHKEDPDF_01416

27. sorbitol-6-phosphate dehydrogenase, EC 1.1.1.140
   NAD(1-) + D-glucitol 6-phosphate(2-) <-> beta-D-fructofuranose 6-phosphate(2-) + hydron + NADH(2-)  (cytosol)
   Genes: IHKEDPDF_02708

28. mannose-6-phosphate isomerase, EC 5.3.1.8
   alpha-D-mannose 6-phosphate(2-) <-> beta-D-fructofuranose 6-phosphate(2-)  (cytosol)
   Genes: IHKEDPDF_01614

29. mannitol-1-phosphate 5-dehydrogenase, EC 1.1.1.17
   D-mannitol 1-phosphate(2-) + NAD(1-) <-> beta-D-fructofuranose 6-phosphate(2-) + hydron + NADH(2-)  (cytosol)
   Genes: IHKEDPDF_03600

30. D-fructose 6-phosphate phosphatase
   beta-D-fructofuranose 6-phosphate(2-) + H2O -> beta-D-fructofuranose + phosphate  (cytosol)
   Genes: IHKEDPDF_00821 or IHKEDPDF_03700 or IHKEDPDF_02692 or IHKEDPDF_02299 or IHKEDPDF_03825

31. xylose isomerase, EC 5.3.1.5
   D-glucopyranose <-> beta-D-fructofuranose  (cytosol)
   Genes: IHKEDPDF_03564

32. hexokinase (D-fructose:ATP), EC 2.7.1.1, 2.7.1.4
   ATP(4-) + beta-D-fructofuranose -> ADP(3-) + beta-D-fructofuranose 6-phosphate(2-) + hydron  (cytosol)
   Genes: IHKEDPDF_00394

33. Allulose 6-phosphate epimerase, EC 5.1.3, 5.1.3.-
   D-psicose 6-phosphate(2-) <-> beta-D-fructofuranose 6-phosphate(2-)  (cytosol)
   Genes: IHKEDPDF_04091

34. Galactitol-1-phosphate dehydrogenase, EC 1.1.1.251, 1.1.1.
   galactitol 1-phosphate(2-) + NAD(1-) <-> hydron + NADH(2-) + D-tagatopyranose 1-phosphate(2-)  (cytosol)
   Genes: IHKEDPDF_02091

35. Mannonate oxidoreductase, EC 1.1.1.57
   D-mannonate + NAD(1-) <-> D-fructofuranuronate + hydron + NADH(2-)  (cytosol)
   Genes: IHKEDPDF_01544

36. glucuronate isomerase (D-glucuronate), EC 5.3.1.12
   D-glucopyranuronate <-> D-fructofuranuronate  (cytosol)
   Genes: IHKEDPDF_03090

37. tagaturonate reductase, EC 1.1.1.58
   D-altronate + NAD(1-) <-> hydron + NADH(2-) + D-tagaturonate  (cytosol)
   Genes: IHKEDPDF_01522

38. 2-dehydro-L-gulonate reductase (NADH)
   2-dehydro-L-idonate + hydron + NADH(2-) -> L-idonate + NAD(1-)  (cytosol)
   Genes: IHKEDPDF_03550

39. L-idonate 5-dehydrogenase, EC 1.1.1.264, 1.1.1.366
   5-dehydro-D-gluconate + hydron + NADH(2-) <-> L-idonate + NAD(1-)  (cytosol)
   Genes: IHKEDPDF_04271

40. 2,3-dihydroxyphenylpropionate dehydrogenase, EC 1.3.1.87
   3-(cis-5,6-dihydroxycyclohexa-1,3-dienyl)propanoate + NAD(1-) -> 3-(2,3-dihydroxyphenyl)propanoate + hydron + NADH(2-)  (cytosol)
   Genes: IHKEDPDF_02551

41. 2,3-dihydroxypheylpropionate 1,2-dioxygenase, EC 1.13.11.16
   3-(2,3-dihydroxyphenyl)propanoate + dioxygen -> hydron + 2-hydroxy-6-oxonona-2,4-dienedioate  (cytosol)
   Genes: IHKEDPDF_00348

42. 2,5-diketo-D-gluconate reductase (NADPH), EC 1.1.1, 1.1.1.215
   2,5-didehydro-D-gluconate + hydron + NADPH(4-) -> 5-dehydro-D-gluconate + NADP(3-)  (cytosol)
   Genes: IHKEDPDF_03550

43. L-indonate 5-dehydrogenase (NADP), EC 1.1.1.264
   5-dehydro-D-gluconate + hydron + NADPH(4-) -> L-idonate + NADP(3-)  (cytosol)
   Genes: IHKEDPDF_04271

44. aldehyde dehydrogenase (acetaldehyde, NADP), EC 1.2.1.-, 1.2.1.4, 1.2.1.5
   acetaldehyde + H2O + NADP(3-) -> acetate + 2 hydron + NADPH(4-)  (cytosol)
   Genes: IHKEDPDF_03588 or IHKEDPDF_03011 or IHKEDPDF_03005 or IHKEDPDF_00491 or IHKEDPDF_04273

45. 2-dehydro-L-gulonate reductase (NADPH)
   2-dehydro-L-idonate + hydron + NADPH(4-) -> L-idonate + NADP(3-)  (cytosol)
   Genes: IHKEDPDF_03550

46. gamma-glutamyl-gamma aminobutyric acid dehydrogenase, EC 1.2.1.-
   gamma-glutamyl-gamma-aminobutyraldehyde + H2O + NADP(3-) <-> 4-(L-gamma-glutamylamino)butanoate + 2 hydron + NADPH(4-)  (cytosol)
   Genes: IHKEDPDF_01301

47. gamma-glutamyl-gamma-aminobutyric acid hydrolase, EC 3.5.1.94
   4-(L-gamma-glutamylamino)butanoate + H2O -> gamma-aminobutyric acid + L-glutamate(1-)  (cytosol)
   Genes: IHKEDPDF_01299

48. gamma glutamyl putrescine synthase, EC 6.3.1.11
   ATP(4-) + L-glutamate(1-) + 1,4-butanediammonium -> ADP(3-) + gamma-L-glutamylputrescinium(1+) + hydron + phosphate  (cytosol)
   Genes: IHKEDPDF_01298

49. gamma glutamyl putrescine oxidase
   gamma-L-glutamylputrescinium(1+) + H2O + dioxygen -> gamma-glutamyl-gamma-aminobutyraldehyde + hydrogen peroxide + ammonium  (cytosol)
   Genes: IHKEDPDF_01302

50. Hydroxypyruvate reductase (NADPH), EC 1.1.1, 1.1.1.79, 1.1.1.81
   hydron + 3-hydroxypyruvate + NADPH(4-) -> D-glycerate + NADP(3-)  (cytosol)
   Genes: IHKEDPDF_01031 or IHKEDPDF_03550

51. aldehyde dehydrogenase (propanal, NADP)
   H2O + NADP(3-) + propanal -> 2 hydron + NADPH(4-) + propionate  (cytosol)
   Genes: IHKEDPDF_03588 or IHKEDPDF_04273 or IHKEDPDF_03011

52. 3-keto-L-gulonate 6-phosphate decarboxylase, EC 4.1.1.85
   3-dehydro-L-gulonate 6-phosphate + hydron -> CO2 + L-xylulose 5-phosphate(2-)  (cytosol)
   Genes: IHKEDPDF_04205 or IHKEDPDF_03580

53. L-xylulose 5-phosphate 3-epimerase, EC 5.-.-.-, 5.1.3.22
   L-xylulose 5-phosphate(2-) -> L-ribulose 5-phosphate(2-)  (cytosol)
   Genes: IHKEDPDF_04206 or IHKEDPDF_03581

54. L-ribulose-phosphate 4-epimerase, EC 5.1.3.4
   L-ribulose 5-phosphate(2-) <-> D-xylulose 5-phosphate(2-)  (cytosol)
   Genes: IHKEDPDF_00058 or IHKEDPDF_04207 or IHKEDPDF_03582

55. 2,3 dioxo-L-gulonate reductase, EC 1.1.1.130
   2,3-diketogulonate + hydron + NADH(2-) -> 3-dehydro-L-gulonate + NAD(1-)  (cytosol)
   Genes: IHKEDPDF_03574

56. 3-keto-L-gulonate kinase, EC 2.7.1.53
   3-dehydro-L-gulonate + ATP(4-) -> 3-dehydro-L-gulonate 6-phosphate + ADP(3-) + hydron  (cytosol)
   Genes: IHKEDPDF_03579

57. 2,5-diketo-D-gluconate reductase
   2,5-didehydro-D-gluconate + hydron + NADPH(4-) -> 2-dehydro-L-idonate + NADP(3-)  (cytosol)
   Genes: IHKEDPDF_03012 or IHKEDPDF_00202

58. 2-Dehydro-L-gulonate reductase to gluconate (NADH)
   2-dehydro-L-idonate + hydron + NADH(2-) -> D-gluconate + NAD(1-)  (cytosol)
   Genes: IHKEDPDF_03550

59. 5-keto-D-gluconate 5-reductase
   D-gluconate + NAD(1-) <-> 5-dehydro-D-gluconate + hydron + NADH(2-)  (cytosol)
   Genes: IHKEDPDF_02847 or IHKEDPDF_04270

60. 5-dehydro-D-gluconate reductase, EC 1.1.1, 1.1.1.69
   5-dehydro-D-gluconate + hydron + NADPH(4-) -> D-gluconate + NADP(3-)  (cytosol)
   Genes: IHKEDPDF_04270

61. oxepin-CoA hydrolase/ 3-oxo-5,6-dehydrosuberyl-CoA semialdehyde dehydrogenase (NADP+)
   2-oxepin-2(3H)-ylideneacetyl-CoA(4-) + 2 H2O + NADP(3-) -> 3-oxo-5,6-dehydrosuberyl-CoA(5-) + 2 hydron + NADPH(4-)  (cytosol)
   Genes: IHKEDPDF_01388

62. 3-oxo-5,6-dehydrosuberyl-CoA thiolase, EC 2.3.1.223
   3-oxo-5,6-dehydrosuberyl-CoA(5-) + coenzyme A(4-) -> 2,3-didehydroadipoyl-CoA(5-) + acetyl-CoA(4-)  (cytosol)
   Genes: IHKEDPDF_01398 and IHKEDPDF_01395

63. 2,3-dehydroadipyl-CoA hydratase, EC 4.2.1.17
   2,3-didehydroadipoyl-CoA(5-) + H2O <-> (3S)-hydroxyadipyl-CoA(5-)  (cytosol)
   Genes: IHKEDPDF_01394

64. 3-hydroxyadipyl-CoA dehydrogenase (NAD+), EC 1.1.1.157, 1.1.1.35
   (3S)-hydroxyadipyl-CoA(5-) + NAD(1-) <-> hydron + NADH(2-) + 3-oxoadipyl-CoA(5-)  (cytosol)
   Genes: IHKEDPDF_01396

65. 3-(3-hydroxy-phenyl)propionate hydroxylase, EC 1.14.13.127
   3-(3-hydroxyphenyl)propanoate + hydron + NADH(2-) + dioxygen -> 3-(2,3-dihydroxyphenyl)propanoate + H2O + NAD(1-)  (cytosol)
   Genes: IHKEDPDF_00347

66. ureidoglycolate dehydrogenase, EC 1.1.1.154, 1.1.1.350
   NAD(1-) + (-)-ureidoglycolate -> hydron + NADH(2-) + oxalurate  (cytosol)
   Genes: IHKEDPDF_00513

67. Hydroxypyruvate reductase (NADH), EC 1.1.1.26, 1.1.1.29, 1.1.1.81
   hydron + 3-hydroxypyruvate + NADH(2-) -> D-glycerate + NAD(1-)  (cytosol)
   Genes: IHKEDPDF_01031 or IHKEDPDF_03550

68. malate decarboxylating oxidoreductase (decarboxylating), EC 1.1.1.83
   (R)-malate(2-) + NAD(1-) -> CO2 + NADH(2-) + pyruvate  (cytosol)
   Genes: IHKEDPDF_01804

69. Phenylpropanoate Dioxygenase, EC 1.14.12.19
   hydron + NADH(2-) + dioxygen + 3-phenylpropionate -> 3-(cis-5,6-dihydroxycyclohexa-1,3-dienyl)propanoate + NAD(1-)  (cytosol)
   Genes: IHKEDPDF_02552 and IHKEDPDF_02548 and IHKEDPDF_02550 and IHKEDPDF_02549

70. L-galactonate oxidoreductase, EC 1.1.1.
   L-galactonate + NAD(1-) -> hydron + NADH(2-) + D-tagaturonate  (cytosol)
   Genes: IHKEDPDF_04368

71. 3-hydroxycinnamate hydroxylase, EC 1.14.13.127
   trans-3-coumarate + hydron + NADH(2-) + dioxygen -> trans-caffeate + H2O + NAD(1-)  (cytosol)
   Genes: IHKEDPDF_00347

72. aldehyde dehydrogenase (phenylacetaldehyde, NAD), EC 1.2.1.39, 1.2.1.5
   H2O + NAD(1-) + phenylacetaldehyde <-> 2 hydron + NADH(2-) + phenylacetate  (cytosol)
   Genes: IHKEDPDF_01386

73. Propane-1,2-diol:NADP+ 1-oxidoreductase, EC 1.1.1
   hydron + (R)-lactaldehyde + NADPH(4-) -> (R)-propane-1,2-diol + NADP(3-)  (cytosol)
   Genes: IHKEDPDF_00325

74. 1,3-propanediol dehydrogenase
   3-hydroxypropanal + hydron + NADPH(4-) <-> propane-1,3-diol + NADP(3-)  (cytosol)
   Genes: IHKEDPDF_03011

75. acrylyl-CoA reductase, EC 1.3.1.-, 1.3.1.84
   NADP(3-) + propionyl-CoA(4-) <-> hydron + NADPH(4-) + acryloyl-CoA(4-)  (cytosol)
   Genes: IHKEDPDF_03246

76. Methylmalonyl-CoA decarboxylase, EC 4.1.1.41, 4.1.1.9
   hydron + (S)-methylmalonyl-CoA(5-) -> CO2 + propionyl-CoA(4-)  (cytosol)
   Genes: IHKEDPDF_02923

77. Propanoyl-CoA: succinate CoA-transferase, EC 2.8.3.1
   propionyl-CoA(4-) + succinate(2-) -> propionate + succinyl-CoA(5-)  (cytosol)
   Genes: IHKEDPDF_02924

78. acetate-CoA ligase (ADP-forming), EC 6.2.1.13
   ATP(4-) + coenzyme A(4-) + propionate -> ADP(3-) + phosphate + propionyl-CoA(4-)  (cytosol)
   Genes: IHKEDPDF_04073 or IHKEDPDF_00335

79. Phosphate acetyltransferase, EC 2.3.1.222, 2.3.1.8
   phosphate + propionyl-CoA(4-) -> coenzyme A(4-) + propanoyl phosphate(2-)  (cytosol)
   Genes: IHKEDPDF_02303

80. phenylacetate-CoA ligase, EC 6.2.1.30
   ATP(4-) + coenzyme A(4-) + phenylacetate -> adenosine 5'-monophosphate(2-) + phenylacetyl-CoA(4-) + diphosphate(3-)  (cytosol)
   Genes: IHKEDPDF_01399

81. phenylacetyl-CoA thioesterase
   H2O + phenylacetyl-CoA(4-) -> coenzyme A(4-) + hydron + phenylacetate  (cytosol)
   Genes: IHKEDPDF_01397

82. maltose O-acetyltransferase, EC 2.3.1.79
   acetyl-CoA(4-) + maltose <-> 1-O-acetylmaltose + coenzyme A(4-)  (cytosol)
   Genes: IHKEDPDF_00457

83. D-glucose O-acetyltransferase, EC 2.3.1.79
   acetyl-CoA(4-) + D-glucopyranose <-> 6-O-acetyl-beta-D-glucose + coenzyme A(4-)  (cytosol)
   Genes: IHKEDPDF_00457

84. 2-Oxobutanoate formate lyase, EC 2.3.1, 2.3.1.54
   2-oxobutanoate + coenzyme A(4-) -> formate + propionyl-CoA(4-)  (cytosol)
   Genes: (IHKEDPDF_00901 and IHKEDPDF_00902 and IHKEDPDF_02589) or (IHKEDPDF_00901 and IHKEDPDF_00902) or (IHKEDPDF_00901 and IHKEDPDF_03110)

85. Formyl-CoA Transferase, EC 2.8.3.16
   formyl-CoA(4-) + oxalate(2-) <-> formate + oxalyl-CoA(5-)  (cytosol)
   Genes: IHKEDPDF_02380

86. Oxalyl-CoA decarboxylase, EC 4.1.1.8
   hydron + oxalyl-CoA(5-) -> CO2 + formyl-CoA(4-)  (cytosol)
   Genes: IHKEDPDF_02379

87. 2-methylcitrate synthase, EC 2.3.3.5
   H2O + oxaloacetate(2-) + propionyl-CoA(4-) -> 2-methylcitrate(3-) + coenzyme A(4-) + hydron  (cytosol)
   Genes: IHKEDPDF_00333

88. 2-methylcitrate dehydratase, EC 4.2.1.79
   2-methylcitrate(3-) -> (Z)-but-2-ene-1,2,3-tricarboxylate + H2O  (cytosol)
   Genes: IHKEDPDF_00334

89. 2-methylisocitrate dehydratase, EC 4.2.1.99
   (Z)-but-2-ene-1,2,3-tricarboxylate + H2O <-> (2S,3R)-3-hydroxybutane-1,2,3-tricarboxylate  (cytosol)
   Genes: IHKEDPDF_00112

90. methylisocitrate lyase, EC 4.1.3.30
   (2S,3R)-3-hydroxybutane-1,2,3-tricarboxylate <-> pyruvate + succinate(2-)  (cytosol)
   Genes: IHKEDPDF_00331

91. 2-dehydro-3-deoxy-6-phosphogalactonate aldolase, EC 4.1.2.21, 4.1.2.55
   6-phosphonato-2-dehydro-3-deoxy-D-galactate(3-) <-> glyceraldehyde 3-phosphate(2-) + pyruvate  (cytosol)
   Genes: IHKEDPDF_03696

92. Glyceraldehyde-3-phosphate phosphatase
   glyceraldehyde 3-phosphate(2-) + H2O -> D-glyceraldehyde + phosphate  (cytosol)
   Genes: IHKEDPDF_01732

93. 2-dehydro-3-deoxy-D-arabinonate Aldolase
   2-dehydro-3-deoxy-D-arabinonate <-> (Z)-1,2-ethenediol + pyruvate  (cytosol)
   Genes: IHKEDPDF_04304 or IHKEDPDF_00270

94. 2-keto-3-deoxy-L-rhamnonate aldolase
   2-dehydro-3-deoxy-L-rhamnonate <-> (S)-lactaldehyde + pyruvate  (cytosol)
   Genes: IHKEDPDF_02249

95. lacaldehyde reductase (S-propane-1,2-diol forming)
   hydron + (S)-lactaldehyde + NADPH(4-) -> (S)-propane-1,2-diol + NADP(3-)  (cytosol)
   Genes: IHKEDPDF_00325

96. 2,5-diketo-D-gluconate reductase (NADH)
   2,5-didehydro-D-gluconate + hydron + NADH(2-) -> 5-dehydro-D-gluconate + NAD(1-)  (cytosol)
   Genes: IHKEDPDF_03550

97. 7-?-hydroxysteroid dehydrogenase
   Cholate c + NAD(1-) -> 3alpha,12alpha-dihydroxy-7-oxo-5beta-cholanate + hydron + NADH(2-)  (cytosol)
   Genes: IHKEDPDF_01621

98. 2-Dehydro-L-gulonate reductase to gluconate (NADPH)
   2-dehydro-L-idonate + hydron + NADPH(4-) -> D-gluconate + NADP(3-)  (cytosol)
   Genes: IHKEDPDF_03550

99. NADPH-dependent curcumin reductase
   curcumin + hydron + NADPH(4-) -> dihydrocurcumin + NADP(3-)  (cytosol)
   Genes: IHKEDPDF_01451

100. NADPH-dependent dihydrocurcumin reductase
   dihydrocurcumin + hydron + NADPH(4-) -> NADP(3-) + tetrahydrocurcumin  (cytosol)
   Genes: IHKEDPDF_01451

101. 3-sulfolactaldehyde reductase
   hydron + NADH(2-) + 3-sulfolactaldehyde(1-) -> 3-sulfopropanediol(1-) + NAD(1-)  (cytosol)
   Genes: IHKEDPDF_03879

102. 3-Hydroxypropanal Dehydrogenase
   3-hydroxypropanal + H2O + NAD(1-) -> 3-hydroxypropionate + 2 hydron + NADH(2-)  (cytosol)
   Genes: IHKEDPDF_01301

103. myo-Inositol:oxygen oxidoreductase, EC 1.13.99.1
   myo-inositol + dioxygen <-> D-glucopyranuronate + H2O + hydron  (cytosol)
   Genes: IHKEDPDF_03482

104. ring 1,2-phenylacetyl-CoA epoxidase (NADPH)
   hydron + NADPH(4-) + dioxygen + phenylacetyl-CoA(4-) -> H2O + NADP(3-) + 2-(1,2-epoxy-1,2-dihydrophenyl)acetyl-CoA(4-)  (cytosol)
   Genes: IHKEDPDF_01392 and IHKEDPDF_01389 and IHKEDPDF_01393 and IHKEDPDF_01390 and IHKEDPDF_01391

105. ring 1,2-epoxyphenylacetyl-CoA isomerase (oxepin-CoA forming)
   2-(1,2-epoxy-1,2-dihydrophenyl)acetyl-CoA(4-) <-> 2-oxepin-2(3H)-ylideneacetyl-CoA(4-)  (cytosol)
   Genes: IHKEDPDF_01395

106. Methylmalonyl-CoA mutase
   succinyl-CoA(5-) -> (S)-methylmalonyl-CoA(5-)  (cytosol)
   Genes: IHKEDPDF_02921

107. glucuronate isomerase (D-galacturonate), EC 5.3.1.12
   aldehydo-D-galacturonate <-> D-tagaturonate  (cytosol)
   Genes: IHKEDPDF_03090

108. acetyl-CoA:acetoacetyl-CoA transferase, EC 2.8.3.8, 2.8.3.9
   acetoacetate + acetyl-CoA(4-) -> acetoacetyl-CoA(4-) + acetate  (cytosol)
   Genes: (IHKEDPDF_02225 and IHKEDPDF_02224) or IHKEDPDF_01698

109. Acetyl-CoA:hexanoate-CoA transferase, EC 2.8.3.8
   acetyl-CoA(4-) + hexanoate -> acetate + hexanoyl-CoA(4-)  (cytosol)
   Genes: IHKEDPDF_02225 and IHKEDPDF_02224

110. 2-hydroxy-6-ketonona-2,4-dienedioic acid hydrolase, EC 3.7.1.14
   H2O + 2-hydroxy-6-oxonona-2,4-dienedioate -> hydron + 2-oxopent-4-enoate + succinate(2-)  (cytosol)
   Genes: IHKEDPDF_00349

111. 2-oxopent-4-enoate hydratase, EC 4.2.1.80
   H2O + 2-oxopent-4-enoate -> (S)-4-hydroxy-2-oxopentanoate  (cytosol)
   Genes: IHKEDPDF_00350

112. 4-hydroxy-2-oxopentanoate aldolase, EC 4.1.2, 4.1.2.n4, 4.1.3.39
   (S)-4-hydroxy-2-oxopentanoate -> acetaldehyde + pyruvate  (cytosol)
   Genes: IHKEDPDF_00352

113. 2-hydroxy-6-ketononotrienedioate hydrolase, EC 3.7.1.14
   H2O + 2-hydroxy-6-oxonona-2,4,7-trienedioate -> fumarate(2-) + hydron + 2-oxopent-4-enoate  (cytosol)
   Genes: IHKEDPDF_00349

114. trehalose-6-phosphate hydrolase, EC 3.2.1.122, 3.2.1.93
   H2O + alpha,alpha-trehalose 6-phosphate(2-) -> D-glucopyranose 6-phosphate(2-) + D-glucopyranose  (cytosol)
   Genes: IHKEDPDF_04246

115. Fructoselysine phosphate deglycase
   fructoselysine 6-phosphate(1-) + H2O <-> D-glucopyranose 6-phosphate(2-) + L-lysinium(1+)  (cytosol)
   Genes: IHKEDPDF_03366

116. trehalose-phosphatase, EC 3.1.3.12
   H2O + alpha,alpha-trehalose 6-phosphate(2-) -> phosphate + alpha,alpha-trehalose  (cytosol)
   Genes: IHKEDPDF_01902

117. alpha,alpha-trehalase, EC 3.2.1.28
   H2O + alpha,alpha-trehalose -> 2 D-glucopyranose  (cytosol)
   Genes: IHKEDPDF_03515

118. UDPglucose 4-epimerase, EC 5.1.3.2
   UDP-alpha-D-glucose(2-) <-> UDP-alpha-D-galactose(2-)  (cytosol)
   Genes: IHKEDPDF_00758

119. hexokinase (D-mannose:ATP), EC 2.7.1.1, 2.7.1.7
   ATP(4-) + D-mannopyranose -> ADP(3-) + hydron + alpha-D-mannose 6-phosphate(2-)  (cytosol)

120. phosphomannomutase, EC 5.4.2.8
   alpha-D-mannose 1-phosphate(2-) <-> alpha-D-mannose 6-phosphate(2-)  (cytosol)
   Genes: IHKEDPDF_02049

121. mannose 6-phosphate phosphatase
   H2O + alpha-D-mannose 6-phosphate(2-) -> D-mannopyranose + phosphate  (cytosol)
   Genes: IHKEDPDF_00821 or IHKEDPDF_01732 or IHKEDPDF_03700 or IHKEDPDF_03825

122. L-ribulokinase (L-ribulose), EC 2.7.1.16
   ATP(4-) + L-ribulose -> ADP(3-) + hydron + L-ribulose 5-phosphate(2-)  (cytosol)
   Genes: IHKEDPDF_00060

123. 2-dehydro-3-deoxygluconokinase, EC 2.7.1.178, 2.7.1.45
   2-dehydro-3-deoxy-D-gluconate + ATP(4-) -> 2-dehydro-3-deoxy-6-phosphonato-D-gluconate(3-) + ADP(3-) + hydron  (cytosol)
   Genes: IHKEDPDF_03522

124. fructose-1-phosphate kinase, EC 2.7.1.56
   ATP(4-) + beta-D-fructofuranose 1-phosphate(2-) -> ADP(3-) + beta-D-fructofuranose 1,6-bisphosphate(4-) + hydron  (cytosol)
   Genes: IHKEDPDF_02170

125. L-fuculokinase, EC 2.7.1.51
   ATP(4-) + L-fuculose -> ADP(3-) + L-fuculose 1-phosphate(2-) + hydron  (cytosol)
   Genes: IHKEDPDF_02807

126. N-acetyl-D-mannosamine kinase, EC 2.7.1.60
   N-acetyl-D-mannosamine + ATP(4-) -> N-acetyl-D-mannopyranosamine 6-phosphate(2-) + ADP(3-) + hydron  (cytosol)
   Genes: IHKEDPDF_03216

127. N-acetylmannosamine 6-phosphate epimerase, EC 5.1.3.9
   N-acetyl-D-mannopyranosamine 6-phosphate(2-) <-> N-acetyl-D-glucosamine 6-phosphate(2-)  (cytosol)
   Genes: IHKEDPDF_03217

128. N-acetylglucosamine-6-phosphate deacetylase, EC 3.5.1.25
   N-acetyl-D-glucosamine 6-phosphate(2-) + H2O -> acetate + alpha-D-glucosamine 6-phosphate(1-)  (cytosol)
   Genes: IHKEDPDF_00674

129. glucosamine-6-phosphate deaminase, EC 3.5.99.6
   alpha-D-glucosamine 6-phosphate(1-) + H2O -> beta-D-fructofuranose 6-phosphate(2-) + ammonium  (cytosol)
   Genes: IHKEDPDF_00675

130. 2-dehydro-3-deoxygalactonokinase, EC 2.7.1.178, 2.7.1.58
   2-dehydro-3-deoxy-D-galactonate + ATP(4-) -> 6-phosphonato-2-dehydro-3-deoxy-D-galactate(3-) + ADP(3-) + hydron  (cytosol)
   Genes: IHKEDPDF_03697

131. Fructoselysine Kinase
   ATP(4-) + fructosyllysine(1+) -> ADP(3-) + fructoselysine 6-phosphate(1-) + hydron  (cytosol)
   Genes: IHKEDPDF_03368

132. ribose 1-phosphokinase
   ATP(4-) + alpha-D-ribose 1-phosphate(2-) -> ADP(3-) + hydron + alpha-D-ribose 1,5-bisphosphate(4-)  (cytosol)

133. ribose-1,5-bisphosphokinase, EC 2.7.4.23
   ATP(4-) + alpha-D-ribose 1,5-bisphosphate(4-) -> ADP(3-) + 5-O-phosphonato-alpha-D-ribofuranosyl diphosphate(5-)  (cytosol)
   Genes: IHKEDPDF_04100

134. Allose kinase, EC 2.7.1.55
   aldehydo-D-allose + ATP(4-) -> ADP(3-) + D-allose 6-phosphate(2-) + hydron  (cytosol)
   Genes: IHKEDPDF_04090

135. Allose 6-phosphate isomerase, EC 5.3.1.6
   D-allose 6-phosphate(2-) <-> D-psicose 6-phosphate(2-)  (cytosol)
   Genes: IHKEDPDF_04096

136. rhamnulokinase, EC 2.7.1.5
   ATP(4-) + L-rhamnulose -> ADP(3-) + hydron + L-rhamnulose 1-phosphate(2-)  (cytosol)
   Genes: IHKEDPDF_03904

137. L-xylulokinase, EC 2.7.1.53
   ATP(4-) + L-xylulose -> ADP(3-) + hydron + L-xylulose 5-phosphate(2-)  (cytosol)
   Genes: IHKEDPDF_00060 or IHKEDPDF_03579

138. 6-deoxy-6-sulfofructose kinase
   ATP(4-) + 6-deoxy-6-sulfo-D-fructofuranose(1-) -> ADP(3-) + hydron + 6-deoxy-6-sulfo-D-fructofuranose 1-phosphate(3-)  (cytosol)
   Genes: IHKEDPDF_03880

139. 6-deoxy-6-sulfofructose-1-phosphate aldolase
   6-deoxy-6-sulfo-D-fructofuranose 1-phosphate(3-) -> glycerone phosphate(2-) + 3-sulfolactaldehyde(1-)  (cytosol)
   Genes: IHKEDPDF_03878

140. ?-D-ribose 1-methylphosphonate 5-triphosphate synthase
   ATP(4-) + methylphosphonate(1-) -> adenine + alpha-D-ribose 1-methylphosphonate 5-triphosphate(5-)  (cytosol)
   Genes: IHKEDPDF_04102 and IHKEDPDF_04106 and IHKEDPDF_04105 and IHKEDPDF_04107

141. RPnTP hydrolase
   H2O + alpha-D-ribose 1-methylphosphonate 5-triphosphate(5-) -> hydron + diphosphate(3-) + alpha-D-ribose 1-methylphosphonate 5-phosphate(3-)  (cytosol)
   Genes: IHKEDPDF_04101

142. carbon-phosphorous lyase
   alpha-D-ribose 1-methylphosphonate 5-phosphate(3-) -> methane + 5-phosphonato-alpha-D-ribose cyclic-1,2-phosphate(3-)  (cytosol)
   Genes: IHKEDPDF_04104

143. 5-phospho-?-D-ribosyl 1,2-cyclic phosphate phosphodiesterase
   H2O + 5-phosphonato-alpha-D-ribose cyclic-1,2-phosphate(3-) -> hydron + alpha-D-ribose 1,5-bisphosphate(4-)  (cytosol)
   Genes: IHKEDPDF_04098

144. arabinose-5-phosphate isomerase, EC 5.3.1.13
   D-ribulose 5-phosphate(2-) <-> aldehydo-D-arabinose 5-phosphate(2-)  (cytosol)
   Genes: IHKEDPDF_03190 or IHKEDPDF_02711

145. L-rhamnose isomerase, EC 5.3.1.14
   L-rhamnopyranose <-> L-rhamnulose  (cytosol)
   Genes: IHKEDPDF_03903

146. L(+)-tartrate dehydratase, EC 4.2.1.32
   L-tartrate(2-) -> H2O + oxaloacetate(2-)  (cytosol)
   Genes: IHKEDPDF_03060 and IHKEDPDF_03059

147. D-mannonate hydrolyase, EC 4.2.1.8
   D-mannonate -> 2-dehydro-3-deoxy-D-gluconate + H2O  (cytosol)
   Genes: IHKEDPDF_04330

148. altronate hydrolase, EC 4.2.1.7
   D-altronate -> 2-dehydro-3-deoxy-D-gluconate + H2O  (cytosol)
   Genes: IHKEDPDF_03089

149. b-galactosidase, EC 3.2.1.108, 3.2.1.23
   H2O + lactose -> alpha-D-galactose + D-glucopyranose  (cytosol)
   Genes: IHKEDPDF_00344

150. xylose isomerase, EC 5.3.1.5
   D-xylopyranose <-> D-xylulose  (cytosol)
   Genes: IHKEDPDF_03564

151. Phosphoglycolate phosphatase, EC 3.1.3.18
   2-phosphonatoglycolate(3-) + H2O -> glycolate + phosphate  (cytosol)
   Genes: IHKEDPDF_03379

152. Glycolate oxidase
   glycolate + ubiquinone-8 -> glyoxylate + ubiquinol-8  (cytosol)
   Genes: IHKEDPDF_02980 and IHKEDPDF_02979 and IHKEDPDF_02978

153. Glycolate oxidase
   glycolate + menaquinone-8 -> glyoxylate + menaquinol-8  (cytosol)
   Genes: IHKEDPDF_02980 and IHKEDPDF_02979 and IHKEDPDF_02978

154. Glycolate oxidase
   2-demethylmenaquinone-8 + glycolate -> 2-demethylmenaquinol-8 + glyoxylate  (cytosol)
   Genes: IHKEDPDF_02980 and IHKEDPDF_02979 and IHKEDPDF_02978

155. adenosine hydrolase, EC 3.2.2.1, 3.2.2.7, 3.2.2.8
   adenosine + H2O -> adenine + D-ribofuranose  (cytosol)
   Genes: IHKEDPDF_00027

156. L-arabinose isomerase, EC 5.3.1.4, 5.3.1.5
   aldehydo-L-arabinose <-> L-ribulose  (cytosol)
   Genes: IHKEDPDF_00059

157. L-fucose isomerase, EC 5.3.1.3
   alpha-L-fucose <-> L-fuculose  (cytosol)
   Genes: IHKEDPDF_02806

158. 2-O-alpha-mannosyl-6-phosphate-D-glycerate hydrolase, EC 3.2.1.170
   H2O + 2-O-(6-phospho-alpha-D-mannosyl)-D-glycerate -> D-glycerate + alpha-D-mannose 6-phosphate(2-)  (cytosol)
   Genes: IHKEDPDF_00730

159. N-acetylmuramate 6-phosphate hydrolase, EC 4.2.1.126
   N-acetyl-beta-muramate 6-phosphate + H2O -> N-acetyl-D-glucosamine 6-phosphate(2-) + (R)-lactate  (cytosol)
   Genes: IHKEDPDF_02435

160. Cytidine hydrolase, EC 3.2.2.3, 3.2.2.8
   cytidine + H2O -> cytosine + D-ribofuranose  (cytosol)
   Genes: IHKEDPDF_02164 or IHKEDPDF_00652 or IHKEDPDF_00027

161. Taurine dioxygenase, EC 1.14.11.17
   2-oxoglutarate(2-) + dioxygen + taurine -> ammonioacetaldehyde + CO2 + hydron + sulfite + succinate(2-)  (cytosol)
   Genes: IHKEDPDF_00368

162. phosphopentomutase 2 (deoxyribose), EC 5.4.2.7
   2-deoxy-alpha-D-ribose 1-phosphate(2-) <-> 2-deoxy-D-ribofuranose 5-phosphate(2-)  (cytosol)
   Genes: IHKEDPDF_04395

163. deoxyribose-phosphate aldolase, EC 4.1.2.4
   2-deoxy-D-ribofuranose 5-phosphate(2-) -> acetaldehyde + glyceraldehyde 3-phosphate(2-)  (cytosol)
   Genes: IHKEDPDF_04393

164. N-Acetylneuraminate lyase, EC 4.1.3.3
   N-acetyl-beta-neuraminate -> N-acetyl-D-mannosamine + pyruvate  (cytosol)
   Genes: IHKEDPDF_03219

165. glucarate dehydratase, EC 4.2.1.40
   D-glucarate(2-) -> 5-dehydro-4-deoxy-D-glucarate(2-) + H2O  (cytosol)
   Genes: IHKEDPDF_02792 or IHKEDPDF_02791

166. 5-dehydro-4-deoxyglucarate aldolase, EC 4.1.2.20
   5-dehydro-4-deoxy-D-glucarate(2-) -> 2-hydroxy-3-oxopropanoate + pyruvate  (cytosol)
   Genes: IHKEDPDF_03119

167. hydroxypyruvate isomerase, EC 5.3.1.22
   3-hydroxypyruvate <-> 2-hydroxy-3-oxopropanoate  (cytosol)
   Genes: IHKEDPDF_00505

168. Arbutin 6-phosphate glucohydrolase, EC 3.2.1.86
   arbutin 6-phosphate(2-) + H2O -> D-glucopyranose 6-phosphate(2-) + hydroquinone  (cytosol)
   Genes: IHKEDPDF_02906 or IHKEDPDF_03723 or IHKEDPDF_02719

169. Phytase (periplasm)
   6 H2O + myo-inositol hexakisphosphate(12-) -> myo-inositol + 6 phosphate  (periplasm)
   Genes: IHKEDPDF_00980

170. alpha,alpha-trehalase (periplasm), EC 3.2.1.28
   H2O + alpha,alpha-trehalose -> 2 D-glucopyranose  (periplasm)
   Genes: IHKEDPDF_01191

171. Lyxose isomerase, EC 5.3.1.-
   L-lyxopyranose -> L-xylulose  (cytosol)
   Genes: IHKEDPDF_03903

172. aldose-1-epimerase, EC 5.1.3.3
   beta-D-galactose -> alpha-D-galactose  (periplasm)
   Genes: IHKEDPDF_00755

173. UDPgalactose pyrophosphohydrolase, EC 3.6.1.45
   H2O + UDP-alpha-D-galactose(2-) -> alpha-D-galactose 1-phosphate(2-) + 2 hydron + uridine 5'-monophosphate(2-)  (periplasm)
   Genes: IHKEDPDF_00478

174. D-galactose 1-phosphatase, EC 3.1.3.94
   alpha-D-galactose 1-phosphate(2-) + H2O -> alpha-D-galactose + phosphate  (periplasm)
   Genes: IHKEDPDF_01002

175. UDP-N-acetyl-D-glucosamine pyrophosphohydrolase (periplasm), EC 3.6.1.45
   H2O + UDP-N-acetyl-alpha-D-glucosamine(2-) -> N-acetyl-alpha-D-glucosamine 1-phosphate(2-) + 2 hydron + uridine 5'-monophosphate(2-)  (periplasm)
   Genes: IHKEDPDF_00478

176. N-acetyl-D-glucosamine 1-phosphatase (periplasm), EC 3.1.3.10
   N-acetyl-alpha-D-glucosamine 1-phosphate(2-) + H2O -> N-acetyl-D-glucosamine + phosphate  (periplasm)

177. UDP-N-acetyl-D-galactosamine pyrophosphohydrolase (periplasm), EC 3.6.1.45
   H2O + UDP-N-acetyl-alpha-D-galactosamine(2-) -> N-acetyl-alpha-D-galactosamine 1-phosphate(2-) + 2 hydron + uridine 5'-monophosphate(2-)  (periplasm)
   Genes: IHKEDPDF_00478

178. N-acetyl-D-galactosamine 1-phosphatase (periplasm), EC 3.1.3.10
   N-acetyl-alpha-D-galactosamine 1-phosphate(2-) + H2O -> N-acetyl-alpha-D-galactosamine + phosphate  (periplasm)

179. UDP-D-glucuronate pyrophosphohydrolase (periplasm)
   H2O + UDP-alpha-D-glucuronate(3-) -> 1-phosphonato-alpha-D-glucuronate(3-) + 2 hydron + uridine 5'-monophosphate(2-)  (periplasm)
   Genes: IHKEDPDF_00478

180. Glucuronate 1-phosphate phosphatase (periplasm)
   1-phosphonato-alpha-D-glucuronate(3-) + H2O -> D-glucopyranuronate + phosphate  (periplasm)

181. b-galactosidase, EC 3.2.1.108, 3.2.1.23
   H2O + lactose -> alpha-D-galactose + D-glucopyranose  (periplasm)
   Genes: IHKEDPDF_02135

182. L-fucose isomerase, EC 5.3.1.3
   D-arabinopyranose <-> D-ribulose  (cytosol)
   Genes: IHKEDPDF_02806

183. ribose 5-phosphate phosphatase
   H2O + D-ribofuranose 5-phosphate(2-) -> phosphate + D-ribofuranose  (periplasm)
   Genes: IHKEDPDF_04059 or IHKEDPDF_00383

184. Uridine hydrolase, EC 3.2.2.3
   H2O + uridine -> D-ribofuranose + uracil  (cytosol)
   Genes: IHKEDPDF_02164 or IHKEDPDF_00652 or IHKEDPDF_00027

185. galactarate dehydratase, EC 4.2.1.42
   galactarate(2-) -> 5-dehydro-4-deoxy-D-glucarate(2-) + H2O  (cytosol)
   Genes: IHKEDPDF_03121

186. glycerol 2-phosphate phosphatase (periplasmic), EC 3.1.3.19
   glycerol 2-phosphate(2-) + H2O -> glycerol + phosphate  (periplasm)
   Genes: IHKEDPDF_04059 or IHKEDPDF_00383

187. UDPglucose pyrophosphohydrolase, EC 3.6.1.45, 3.6.1.8, 3.6.1.9
   H2O + UDP-alpha-D-glucose(2-) -> D-glucopyranose 1-phosphate(2-) + 2 hydron + uridine 5'-monophosphate(2-)  (periplasm)
   Genes: IHKEDPDF_00478

188. galactonate dehydratase, EC 4.2.1.140, 4.2.1.6
   D-galactonate -> 2-dehydro-3-deoxy-D-galactonate + H2O  (cytosol)
   Genes: IHKEDPDF_03695

189. 2-deoxyglucose-6-phosphatase, EC 3.1.3.68
   2-deoxy-D-glucopyranose 6-phosphate(2-) + H2O -> 2-deoxy-D-glucopyranose + phosphate  (cytosol)
   Genes: IHKEDPDF_03825 or IHKEDPDF_01732 or IHKEDPDF_02299 or IHKEDPDF_00445

190. 6-phospho-beta-glucosidase
   6-phosphonato-beta-D-glucosyl-(1->4)-D-glucose(2-) + H2O -> D-glucopyranose 6-phosphate(2-) + D-glucopyranose  (cytosol)
   Genes: IHKEDPDF_01739 or IHKEDPDF_02719 or IHKEDPDF_03723

191. D(-)-tartrate dehydratase, EC 4.2.1.81
   D-tartrate(2-) -> H2O + oxaloacetate(2-)  (cytosol)
   Genes: IHKEDPDF_04128

192. fructoselysine 3-epimerase
   psicosyllysine(1+) <-> fructosyllysine(1+)  (cytosol)
   Genes: IHKEDPDF_03367

193. cyclic bis(3->5')diguanylate phosphodiesterase
   c-di-GMP(2-) + H2O -> pGpG(3-) + hydron  (cytosol)
   Genes: IHKEDPDF_02512 or IHKEDPDF_01491 or IHKEDPDF_03521 or IHKEDPDF_01287 or IHKEDPDF_00315

194. D-xylonate dehydratase
   D-xylonate <-> 2-dehydro-3-deoxy-D-arabinonate + H2O  (cytosol)
   Genes: IHKEDPDF_00271 or IHKEDPDF_04303

195. Phosphogluconate phosphatase
   6-phosphonatooxy-D-gluconate + H2O -> D-gluconate + phosphate  (cytosol)
   Genes: IHKEDPDF_03717 or IHKEDPDF_02692

196. glycerol-2-phosphate phosphatase, EC 3.1.3.19
   glycerol 2-phosphate(2-) + H2O -> glycerol + phosphate  (cytosol)
   Genes: IHKEDPDF_02543

197. 2-hydroxyethyldisulfide reductase
   2,2'-dithiodiethanol + 2 glutathionate(1-) -> glutathione disulfide(2-) + 2 mercaptoethanol  (cytosol)
   Genes: IHKEDPDF_02990 or IHKEDPDF_02308

198. phenylhydantoinase
   D-5-phenylhydantoin + H2O -> N-carbamoyl-D-phenylglycine  (cytosol)
   Genes: IHKEDPDF_02878

199. hydroxyphenylacetyl-CoA thioesterase
   3,4-dihydroxyphenylacetyl-CoA(4-) + H2O -> (3,4-dihydroxyphenyl)acetate + coenzyme A(4-) + hydron  (cytosol)
   Genes: IHKEDPDF_01397

200. chito-oligosaccharide mono-deacetylase
   diacetylchitobiose-6'-phosphate(2-) + H2O -> acetate + N'-monoacetylchitobiose-6'-phosphate(1-)  (cytosol)
   Genes: IHKEDPDF_01738

201. monoacetylchitobiose-6-phosphate hydrolase
   H2O + N'-monoacetylchitobiose-6'-phosphate(1-) -> N-acetyl-D-glucosamine 6-phosphate(2-) + 2-ammonio-2-deoxy-D-glucopyranose  (cytosol)
   Genes: IHKEDPDF_01739

202. erythrose-4-phosphate phosphatase
   D-erythrose 4-phosphate(2-) + H2O -> D-erythrose + phosphate  (cytosol)
   Genes: IHKEDPDF_00821 or IHKEDPDF_02299 or IHKEDPDF_02692 or IHKEDPDF_03825 or IHKEDPDF_01732

203. Ribulose-5-Phosphate Phosphatase
   H2O + D-ribulose 5-phosphate(2-) -> phosphate + D-ribulose  (cytosol)
   Genes: IHKEDPDF_02299

204. 3-phosphohydroxypyruvate phosphatase
   3-phosphonatooxypyruvate(3-) + H2O -> 3-hydroxypyruvate + phosphate  (cytosol)
   Genes: IHKEDPDF_01817

205. L-rhamnonate dehydratase
   L-rhamnonate <-> H2O + 2-dehydro-3-deoxy-L-rhamnonate  (cytosol)
   Genes: IHKEDPDF_02251

206. sulfoquinovosidase
   H2O + 3-(alpha-D-6-sulfoquinovosyl)-sn-glycerol(1-) -> glycerol + 6-sulfo-alpha-D-quinovose(1-)  (cytosol)
   Genes: IHKEDPDF_03875

207. sulfoquinovose isomerase
   6-sulfo-alpha-D-quinovose(1-) -> 6-deoxy-6-sulfo-D-fructofuranose(1-)  (cytosol)
   Genes: IHKEDPDF_03877

208. D-fructose 1-phosphate phosphatase
   beta-D-fructofuranose 1-phosphate(2-) + H2O -> beta-D-fructofuranose + phosphate  (cytosol)
   Genes: IHKEDPDF_02692 or IHKEDPDF_02299 or IHKEDPDF_00821 or IHKEDPDF_03700

Subsystem: Alternate Carbon Metabolism